Cysteine Metabolism in an organism or community that the file does not name
Subsystem of GSMM_BcATCC14579_C6 (alexjouvett/GSMM_BcATCC14579_C6), a genome-scale metabolic model of an organism or community that the file does not name. It holds 13 reactions and 19 genes.
The model file names no subsystems; reactions are grouped by the subsystem or pathway that their identifiers have in BiGG, VMH, KEGG or MetaCyc, so a group may be only a fragment of its pathway.

reaction | equation | compartment | EC | gene rule | PMID
AMPTASECG: Alanyl aminopeptidase (cys-gly) | Cys-Gly + H2O -> L-Cysteine + Glycine | cytosol | 3.4.13.18 | G_WP_000287556_1 or G_WP_000487943_1 or G_WP_000638992_1 | -
AHSERL4: Cysteine synthase  Thiosulfate | O-Acetyl-L-serine + Reduced thioredoxin + Thiosulfate <-> Acetate + L-Cysteine + H+ + Sulfite + Oxidized thioredoxin | cytosol | 2.5.1.47, 2.5.1.49, 4.2.99.8 | G_WP_001261712_1 | -
CYSDS: Cysteine Desulfhydrase | L-Cysteine + H2O -> Hydrogen sulfide + Ammonium + Pyruvate | cytosol | 4.4.1.8 | G_WP_000726562_1 or G_WP_001046622_1 | -
CYSS: Cysteine synthase | O-Acetyl-L-serine + Hydrogen sulfide -> Acetate + L-Cysteine + H+ | cytosol | 2.5.1.65 | G_WP_000762273_1 | -
CYSDSF: Cysteine desulfurase | L-Cysteine -> L-Alanine + Sulfur | cytosol | - | G_WP_000638992_1 | -
CYSTA: Cysteine transaminase | 2-Oxoglutarate + L-Cysteine <-> L-Glutamate + Mercaptopyruvate | cytosol | 2.6.1.3 | G_WP_000222692_1 | -
CYSS_2: Cysteine synthase | O-Acetyl-L-serine + Hydrogen sulfide -> Acetate + L-Cysteine | cytosol | 2.5.1.47, 2.5.1.65 | G_WP_001261712_1 | -
SADT2: Sulfate adenyltransferase | ATP + GTP + H2O + Sulfate -> Adenosine 5'-phosphosulfate + GDP + Phosphate + Diphosphate | cytosol | 2.7.7.4 | G_WP_001029614_1 | -
ADSK: Adenylyl-sulfate kinase | Adenosine 5'-phosphosulfate + ATP -> ADP + H+ + 3'-Phosphoadenylyl sulfate | cytosol | 2.7.1.25 | G_WP_000380506_1 or G_WP_001207193_1 | -
PAPSR: Phosphoadenylyl-sulfate reductase (thioredoxin) | 3'-Phosphoadenylyl sulfate + Reduced thioredoxin -> 2 H+ + Adenosine 3',5'-bisphosphate + Sulfite + Oxidized thioredoxin | cytosol | 1.8.4.8 | G_WP_000658787_1 or G_WP_000719879_1 or G_WP_000838193_1 or G_WP_000959022_1 | -
BPNT: 3',5'-bisphosphate nucleotidase | H2O + Adenosine 3',5'-bisphosphate -> AMP + Phosphate | cytosol | 3.1.3.7 | - | -
SERAT: Serine O-acetyltransferase | Acetyl-CoA + L-Serine <-> O-Acetyl-L-serine + Coenzyme A | cytosol | 2.3.1.30 | G_WP_000076422_1 or G_WP_000476494_1 | -
SLCYSS: O-acetyl-L-serine sulfhydrylase | O-Acetyl-L-serine + Thiosulfate -> Acetate + S-Sulfo-L-cysteine | cytosol | 2.5.1.47 | G_WP_000088693_1 or G_WP_000103897_1 or G_WP_001261712_1 | -